One subsystem of 2702.424 (emmamglass/bacterialvaginosis_interactions), a genome-scale metabolic model of Gardnerella vaginalis: 3 reactions and 2 genes.
The model file names no subsystems; reactions are grouped by the subsystem or pathway that their identifiers have in BiGG, VMH, KEGG or MetaCyc, so a group may be only a fragment of its pathway.
Identifiers like gva:HMPREF0424_1019 are KEGG genes, often of other species, which seem to stand in for this genome's matching genes.

- 4-(Phosphonooxy)-threonine + H2O => 4-Hydroxy-L-threonine + Phosphate in the cytosol. O-Phospho-4-hydroxy-L-threonine phospho-lyase (adding water) (EC 4.2.3.1), encoded by gva:HMPREF0424_1019.
- Pyridoxol + NADP <=> Pyridoxal + NADPH + H+ in the cytosol. PYRIDOXINE-4-DEHYDROGENASE-RXN (EC 1.1.1.65), encoded by gva:HMPREF0424_0214.
- ATP + Pyridoxal <=> ADP + Pyridoxal phosphate + H+ in the cytosol. ATP:pyridoxal 5'-phosphotransferase (EC 2.7.1.35), no gene assigned.

Subsystem: Vitamin B6 metabolism